# Tryptophan metabolism - Synechococcus sp. CBW1002
KEGG pathway synz00380
Organism: Synechococcus sp. CBW1002 (Prokaryotes > Bacteria > Cyanobacteriota > Synechococcus)
The steps and any description are KEGG's general ones. This genome's genes are matched to them by orthology.
Only part of this genome's gene assignments is listed here.
Class: Metabolism > Amino acid metabolism

Reactions:
  3-Hydroxyanthranilate => Cinnavalininate. 2 3-Hydroxyanthranilate + 4 Oxygen <=> Cinnavalininate + 2 Superoxide + 2 Hydrogen peroxide + 2 H+ (R02670, EC 1.11.1.21). Catalysed by catalase-peroxidase: katG (H8F24_12760).
  (Indol-3-yl)acetamide => Indole-3-acetate. (Indol-3-yl)acetamide + H2O <=> Indole-3-acetate + Ammonia (R03096, EC 3.5.1.4). Catalysed by amidase: H8F24_14915.
  2-Oxoadipate => Glutaryl-CoA. 2-Oxoadipate + CoA + NAD+ <=> Glutaryl-CoA + CO2 + NADH + H+ (R01933, EC 1.2.1.-). Catalysed by dihydrolipoyl dehydrogenase: lpdA (H8F24_10115).
